AGORA2 Salmonella enterica subsp enterica serovar Agona str 73 H 09: Cholesterol metabolism
Organism: Salmonella enterica subsp enterica serovar Agona str 73 H 09
5 reactions and 6 genes.

1. Dimethylallyltranstransferase, EC 2.5.1.1
   Dimethylallyl diphosphate + Isopentenyl diphosphate => Geranyl diphosphate + Diphosphate  (cytosol)
   Genes: unknown gene and (WP_000348074.1 or SA73_RS10875) and unknown gene and (SA73_RS15460 or WP_001047354.1)

2. Geranyltranstransferase, EC 2.5.1.10
   Geranyl diphosphate + Isopentenyl diphosphate => Farnesyl diphosphate + Diphosphate  (cytosol)
   Genes: ((SA73_RS15460 or WP_001047354.1) and unknown gene and (WP_000348074.1 or SA73_RS10875) and unknown gene) or (SA73_RS10875 or WP_000348074.1)

3. Farnesyltranstransferase, EC 2.5.1.29
   Farnesyl diphosphate + Isopentenyl diphosphate => 2-trans,6-trans,10-trans-geranylgeranyl diphosphate(3-) + Diphosphate  (cytosol)
   Genes: SA73_RS15460 or WP_001047354.1

4. Farnesyltranstransferase (Trans, Trans, Cis-Geranylgeranyl Diphosphate-Generating), EC 2.5.1.-
   Farnesyl diphosphate + Isopentenyl diphosphate => Diphosphate + trans,trans,cis-Geranylgeranyl diphosphate  (cytosol)
   Genes: SA73_RS26510

5. Squalene epoxidase (nad[c])
   H+ + NADH + O2 + squalene => (S)-2,3-epoxysqualene + H2O + NAD+  (cytosol)
   Genes: WP_000826828.1

Genes: WP_000348074.1, SA73_RS10875, SA73_RS15460, WP_001047354.1, SA73_RS26510, WP_000826828.1